# Bacterial chemotaxis - Salmonella enterica subsp. enterica serovar Typhi CT18
KEGG pathway sty02030
Organism: Salmonella enterica subsp. enterica serovar Typhi CT18 (Prokaryotes > Bacteria > Enterobacteria > Salmonella)
Projected from a reference pathway through KEGG orthologs, so not all of it need apply to this organism.
Class: Cellular Processes > Cell motility

Chemotaxis is the process by which cells sense chemical gradients in their environment and then move towards more favorable conditions. In chemotaxis, events at the receptors control autophosphorylation of the CheA histidine kinase, and the phosphohistidine is the substrate for the response regulator CheY, which catalyzes the transfer of the phosphoryl group to a conserved aspartate. The resulting CheY-P can interact with the switch mechanism in the motor. This interaction causes a change in behavior, such as in direction or speed of rotation of flagella.

Interactions and regulation (reference wiring, genes placed by orthology)
  Key: -> activation, -| inhibition, => induced expression, =| repressed expression, --- binding, -+- dissociation, ..> indirect effect, -/- lost interaction, ... state change.
  cheA -> cheY; cheB; STY2545 [cheV] (phosphorylation)
  cheB -> tar/cheM/STY4234 [mcp]; aer (demethylation, inhibition)
  aer -> the complex of cheW + cheA
  tar/cheM/STY4234 [mcp] -> the complex of cheW + cheA
  cheY ..> the complex of fliN + fliM + fliG
  the complex of fliN + fliM + fliG ..> the complex of motA + motB
  cheR -> tar/cheM/STY4234 [mcp]; aer (methylation, inhibition)
  cheZ -| cheY (dephosphorylation)
  fliN -| cheY (dephosphorylation)
  Maltose -> malE
  malE -> tar/cheM
  tar/cheM -> the complex of cheW + cheA
  D-Ribose -> rbsB
  D-Galactose -> mglB
  Dipeptide -> dppA
  L-Aspartate -> tar/cheM

Genes
  STY4234: methyl-accepting chemotaxis citrate transducer [K03406]
  tar (STY2128): methyl-accepting chemotaxis protein II [K05875]
  cheM (STY3394): methyl-accepting chemotaxis protein II [K05875]
  aer (STY3395): aerotaxis receptor protein [K03776]
  malE (STY4425): maltose/maltodextrin-binding protein MalE [K10108]
  rbsB (STY3894): D-ribose-binding periplasmic protein [K10439]
  mglB (STY2424): D-galactose-binding periplasmic protein [K10540]
  dppA (STY4168): periplasmic dipeptide transport protein [K12368]
  cheA (STY2130): chemotaxis protein CheA [K03407; EC 2.7.13.3]
  cheW (STY2129): purine binding chemotaxis protein [K03408]
  cheY (STY2125): chemotaxis protein CheY [K03413]
  cheZ (STY2124): chemotaxis protein CheZ [K03414]
  cheB (STY2126): protein-glutamate methylesterase [K03412; EC 3.1.1.61, 3.5.1.44]
  STY2545: receptor/regulator protein [K03415]
  cheR (STY2127): chemotaxis protein methyltransferase [K00575; EC 2.1.1.80]
  fliG (STY2178): flagellar motor switch protein FliG [K02410]
  fliM (STY2184): flagellar motor switch protein FliM [K02416]
  fliN (STY2185): flagellar motor switch protein FliN [K02417]
  motA (STY2132): motility protein A [K02556]
  motB (STY2131): motility protein B [K02557]

Compounds on the reference map, across all species
L-Aspartate; Dipeptide; D-Ribose; D-Galactose; Maltose; Serine

Related pathways
  Flagellar assembly
